One subsystem of AGORA2 Yersinia pseudotuberculosis IP 32953, a genome-scale metabolic model of Yersinia pseudotuberculosis IP 32953, version 2.01: 24 reactions and 32 genes.

reaction | equation | compartment | EC | gene rule | PMID
aspartate kinase, irreversible | L-aspartate + ATP => 4-Phospho-L-aspartate + ADP | cytosol | - | 273123.1.255.peg or 273123.1.4381.peg or 273123.1.811.peg | -
aspartate-semialdehyde dehydrogenase | L-Aspartate 4-semialdehyde + NADP+ + phosphate <=> 4-Phospho-L-aspartate + H+ + NADPH | cytosol | 1.2.1.11 | 273123.1.4542_2.peg | -
choline dehydrogenase | Choline + NAD+ => betaine aldehyde + H+ + NADH | cytosol | 1.1.1.-, 1.1.1.1 | BZ17_RS07270 or (EL213_RS01195 [WP_011193221.1] or BZ17_RS02385 or EL213_RS07395 [WP_024063275.1]) | -
betaine-aldehyde dehydrogenase | betaine aldehyde + H2O + NAD+ => glycine betaine + 2 H+ + NADH | cytosol | 1.2.1.8 | BZ17_RS07265 | -
betaine-aldehyde dehydrogenase | betaine aldehyde + H2O + NADP+ => glycine betaine + 2 H+ + NADPH | cytosol | 1.2.1.8 | BZ17_RS07265 | -
homoserine dehydrogenase (NADH) | L-homoserine + NAD+ <=> L-Aspartate 4-semialdehyde + H+ + NADH | cytosol | 1.1.1.3 | 273123.1.255_1.peg or 273123.1.811_1.peg | -
homoserine dehydrogenase (NADPH) | L-homoserine + NADP+ <=> L-Aspartate 4-semialdehyde + H+ + NADPH | cytosol | 1.1.1.3 | 273123.1.255.peg or 273123.1.811.peg | -
homoserine kinase | ATP + L-homoserine => ADP + H+ + O-phosphonato-L-homoserine(2-) | cytosol | 2.7.1.39 | 273123.1.812_6.peg | -
Threonine Synthase | H2O + O-phosphonato-L-homoserine(2-) => phosphate + L-threonine | cytosol | 4.2.3.1 | 273123.1.813.peg | -
Threonine aldolase | L-threonine => Acetaldehyde + Glycine | cytosol | - | 273123.1.1734.peg | -
glycine-cleavage complex | Glycine + H+ + Lipoylprotein => S-Aminomethyldihydrolipoylprotein + CO2 | cytosol | 1.4.4.2 | BZ17_RS18020 | -
glycine cleavage complex | S-Aminomethyldihydrolipoylprotein + 5,6,7,8-Tetrahydrofolate => Dihydrolipolprotein + 5,10-Methylenetetrahydrofolate + Ammonium | cytosol | 2.1.2.10 | (BZ17_RS18015 and BZ17_RS18010) or (BZ17_RS20105 or WP_011192771.1) | -
glycine-cleavage complex | Dihydrolipolprotein + NAD+ => H+ + Lipoylprotein + NADH | cytosol | 1.8.1.4 | BZ17_RS13180 or (BZ17_RS18020 and BZ17_RS18015) or (BZ17_RS18015 and unknown genes | -
glycine C-acetyltransferase | Acetyl-CoA + Glycine <=> L-2-amino-3-oxobutanoic acid + CoA | cytosol | 2.3.1.29 | 273123.1.197_4.peg | -
L-threonine dehydrogenase | NAD+ + L-threonine => L-2-amino-3-oxobutanoic acid + H+ + NADH | cytosol | 1.1.1.103 | 273123.1.198.peg | -
L-Threonine Deaminase | L-threonine => 2-Oxobutanoate + Ammonium | cytosol | 4.3.1.19 | 273123.1.292_3.peg or 273123.1.4668_3.peg | -
O-carbamoyl-L-serine ammonia-lyase (decarboxylating; pyruvate-forming) | H2O + H+ + O-Carbamoyl-L-serine <=> CO2 + 2 Ammonium + Pyruvate | cytosol | - | EL213_RS11750 [WP_011192152.1] | -
serine-pyruvate aminotransferase | Pyruvate + L-serine <=> L-alanine + 3-hydroxypyruvate | cytosol | 2.6.1.51 | BZ17_RS09045 and BZ17_RS09045 | -
glycerate dehydrogenase | H+ + 3-hydroxypyruvate + NADH <=> D-glycerate + NAD+ | cytosol | 1.1.1.29 | BZ17_RS14160 or BZ17_RS14160 or BZ17_RS14160 | -
Glycerate dehydrogenase (NADP) | H+ + 3-hydroxypyruvate + NADPH <=> D-glycerate + NADP+ | cytosol | 1.1.1.79, 1.1.1.81 | BZ17_RS14160 or BZ17_RS14160 | -
3-Phospho-D-glycerateNAD+ 2-oxidoreductase | 3-Phospho-D-glycerate + NAD+ <=> 3-phosphonatooxypyruvate(3-) + H+ + NADH | cytosol | 1.1.1.95 | 273123.1.1654.peg | -
Phosphoserine Transaminase | 3-phosphonatooxypyruvate(3-) + L-glutamate => 2-Oxoglutarate + O-Phospho-L-serine | cytosol | 2.6.1.52 | 273123.1.1775_2.peg | -
Phosphoserine Phosphatase (L-Serine) | H2O + O-Phospho-L-serine => phosphate + L-serine | cytosol | 3.1.3.3 | 273123.1.1687_4.peg or 273123.1.794_4.peg | -
glycine hydroxymethyltransferase | L-serine + 5,6,7,8-Tetrahydrofolate => Glycine + H2O + 5,10-Methylenetetrahydrofolate | cytosol | - | 273123.1.3487.peg | -

Subsystem: Glycine, serine, alanine, and threonine metabolism